1382923.3 (emmamglass/PATHGENN): Ether lipid metabolism
Organism: Helicobacter pylori oki154
3 reactions and 2 genes.
The model file names no subsystems; reactions are grouped by the subsystem or pathway that their identifiers have in BiGG, VMH, KEGG or MetaCyc, so a group may be only a fragment of its pathway.
The model names genes by KEGG entries, such as hmr:Hipma_0927. These are probably homologs, not this organism's own genes.

1. R07385, EC 3.1.4.4
   Plasmenylethanolamine + H2O <-> Aminoethanol + 2-Acyl-1-(1-alkenyl)-sn-glycero-3-phosphate + H+  (cytosol)
   Genes: hmr:Hipma_0927

2. Plasmanylcholine 2-acylhydrolase, EC 3.1.1.4
   1-Radyl-2-acyl-sn-glycero-3-phosphocholine + H2O <-> 1-Alkyl-sn-glycero-3-phosphocholine + Carboxylic acid + H+  (cytosol)
   Genes: hpye:HPOKI154_02720

3. Plasmenylethanolamine 2-acylhydrolase, EC 3.1.1.4
   H2O + Plasmenylethanolamine <-> 1-Alkenylglycerophosphoethanolamine + Carboxylic acid + H+  (cytosol)
   Genes: hpye:HPOKI154_02720